YL45 (AGStecher/OMM12-Resource): pyrimidine deoxyribonucleotides de novo biosynthesis III
Organism: Turicimonas muris
48 reactions and 9 genes.

reaction | equation | compartment | EC | gene rule | PMID
rxn00062_c0: ATP phosphohydrolase (protein-secreting) | H2O + ATP -> Phosphate + H+ + ADP | cytosol | 7.1.2.2, 3.6.3.14 | (QQQ95688_1 and QQQ95690_1) or QQQ95675_1 or QQQ97765_1 or QQQ97980_1 | -
rxn00076_c0: NAD+ phosphohydrolase | H2O + NAD -> 2 H+ + AMP + Nicotinamide ribonucleotide | cytosol | 3.6.1.23, 3.6.1.9, 3.6.1.19 | QQQ96275_1 | -
rxn00107_c0: ATP:2'-deoxy-5-hydroxymethylcytidine-5'-diphosphate phosphotransferase | ATP + 2'-Deoxy-5-hydroxymethylcytidine-5'-diphosphate <-> ADP + 2'-Deoxy-5-hydroxymethylcytidine-5'-triphosphate | cytosol | 2.7.4.6 | QQQ96172_1 | -
rxn00117_c0: ATP:UDP phosphotransferase | ATP + UDP <-> ADP + UTP | cytosol | 2.7.4.6 | QQQ96172_1 | -
rxn00120_c0: UTP phosphohydrolase | H2O + UTP -> Phosphate + H+ + UDP | cytosol | 3.6.1.15 | - | -
rxn00463_c0: Uridine triphosphate pyrophosphohydrolase | H2O + UTP -> PPi + 2 H+ + UMP | cytosol | 3.6.1.23, 3.6.1.9, 3.6.1.19 | QQQ96275_1 | -
rxn00121_c0: FAD nucleotidohydrolase | H2O + FAD -> 2 H+ + AMP + FMN | cytosol | 3.6.1.23, 3.6.1.9, 3.6.1.19 | QQQ96275_1 | -
rxn00212_c0: UDP-glucose glucophosphohydrolase | H2O + UDP-glucose -> 2 H+ + UMP + Glucose-1-phosphate | cytosol | 3.6.1.23, 3.6.1.9, 3.6.1.19 | QQQ96275_1 | -
rxn00237_c0: ATP:GDP phosphotransferase | ATP + GDP <-> ADP + GTP | cytosol | 2.7.4.6 | QQQ96172_1 | -
rxn00241_c0: GTP phosphohydrolase (vesicle-releasing) | H2O + GTP -> Phosphate + H+ + GDP | cytosol | 3.6.1.15 | - | -
rxn00301_c0: GTP diphosphohydrolase (diphosphate-forming) | H2O + GTP -> PPi + 2 H+ + GMP | cytosol | 3.6.1.23, 3.6.1.9, 3.6.1.19 | QQQ96275_1 | -
rxn00359_c0: 3'-phosphoadenylyl-sulfate sulfohydrolase | H2O + 3-phosphoadenylylsulfate -> 2 H+ + Adenosine 3-5-bisphosphate + Sulfate | cytosol | 3.6.1.23, 3.6.1.9, 3.6.1.19 | QQQ96275_1 | -
rxn00436_c0: Thiamin diphosphate phosphohydrolase | H2O + TPP -> Phosphate + 2 H+ + Thiamine phosphate | cytosol | 3.6.1.15 | - | -
rxn01513_c0: ATP:dTMP phosphotransferase | H+ + ATP + dTMP <-> ADP + dTDP | cytosol | 2.7.4.12, 2.7.4.13, 2.7.4.9 | QQQ97022_1 or QQQ97331_1 | -
rxn01512_c0: ATP:dTDP phosphotransferase | ATP + dTDP <-> ADP + TTP | cytosol | 2.7.4.6 | QQQ96172_1 | -
rxn38189_c0: NUCLEOSIDE-TRIPHOSPHATASE-RXN | H2O + TTP -> Phosphate + H+ + dTDP | cytosol | 3.6.1.15 | - | -
rxn01962_c0: XTP pyrophosphohydrolase | H2O + XTP -> PPi + 2 H+ + XMP | cytosol | 3.6.1.23, 3.6.1.9, 3.6.1.19 | QQQ96275_1 | -
rxn02154_c0: Deamino-NAD+ nucleotidohydrolase | H2O + Deamido-NAD -> 2 H+ + AMP + Nicotinate ribonucleotide | cytosol | 3.6.1.23, 3.6.1.9, 3.6.1.19 | QQQ96275_1 | -
rxn02176_c0: Dephospho-CoA nucleotidohydrolase | H2O + Dephospho-CoA -> 2 H+ + AMP + Phosphopantetheine | cytosol | 3.6.1.23, 3.6.1.9, 3.6.1.19 | QQQ96275_1 | -
rxn05763_c0: Dinucleotide nucleotidohydrolase | H2O + Dinucleotide -> 2 Mononucleotide | cytosol | 3.6.1.23, 3.6.1.9, 3.6.1.19 | QQQ96275_1 | -
rxn09012_c0: nucleoside-triphosphatase (XTP) | H2O + XTP -> Phosphate + H+ + XDP | cytosol | 3.6.1.15 | - | -
rxn11771_c0: inosine triphosphate pyrophosphatase | H2O + 6-Thioinosine-5'-triphosphate -> PPi + H+ + 6-Thioinosine 5'-monophosphate | cytosol | 3.6.1.23, 3.6.1.9, 3.6.1.19 | QQQ96275_1 | -
rxn00238_c0: ATP:nucleoside-diphosphate phosphotransferase | ATP + NDP <-> ADP + NTP | cytosol | 2.7.4.6 | QQQ96172_1 | -
rxn01666_c0: NTP phosphohydrolase | H2O + NTP -> Phosphate + H+ + NDP | cytosol | 3.6.1.15 | - | -
rxn00408_c0: CTP phosphohydrolase | H2O + CTP -> Phosphate + H+ + CDP | cytosol | 3.6.1.15 | - | -
rxn00409_c0: ATP:CDP phosphotransferase | ATP + CDP <-> ADP + CTP | cytosol | 2.7.4.6 | QQQ96172_1 | -
rxn06076_c0: 2'-Deoxycytidine diphosphate:oxidized-thioredoxin 2'-oxidoreductase | CDP + trdrd -> H2O + dCDP + trdox | cytosol | 1.17.4.1 | - | -
rxn01673_c0: ATP:dCDP phosphotransferase | ATP + dCDP <-> ADP + dCTP | cytosol | 2.7.4.6 | QQQ96172_1 | -
rxn10584_c0: nucleoside triphosphate phosphohydrolase | H2O + dCTP -> Phosphate + H+ + dCDP | cytosol | 3.6.1.15 | - | -
rxn06641_c0: 2'-Deoxyribonucleoside diphosphate:oxidized-thioredoxin 2'-oxidoreductase | H2O + trdox + 2'-Deoxyribonucleoside diphosphate <-> trdrd + Ribonucleoside diphosphate | cytosol | 1.17.4.1 | - | -
rxn05231_c0: 2'-Deoxyadenosine 5'-diphosphate:oxidized-thioredoxin 2'-oxidoreductase | ADP + trdrd -> H2O + dADP + trdox | cytosol | 1.17.4.1 | - | -
rxn00839_c0: ATP:dADP phosphotransferase | ATP + dADP <-> ADP + dATP | cytosol | 2.7.4.6 | QQQ96172_1 | -
rxn10583_c0: nucleoside triphosphate phosphohydrolase | H2O + dATP -> Phosphate + H+ + dADP | cytosol | 3.6.1.15 | - | -
rxn05233_c0: 2'-Deoxyguanosine 5'-diphosphate:oxidized-thioredoxin 2'-oxidoreductase | GDP + trdrd -> H2O + dGDP + trdox | cytosol | 1.17.4.1 | - | -
rxn01353_c0: ATP:dGDP phosphotransferase | ATP + dGDP <-> ADP + dGTP | cytosol | 2.7.4.6 | QQQ96172_1 | -
rxn01351_c0: 2'-Deoxyguanosine 5'-triphosphate diphosphohydrolase | H2O + dGTP -> PPi + 2 H+ + dGMP | cytosol | 3.6.1.23, 3.6.1.9, 3.6.1.19 | QQQ96275_1 | -
rxn09516_c0: nucleoside triphosphate phosphohydrolase | H2O + dGTP -> Phosphate + H+ + dGDP | cytosol | 3.6.1.15 | - | -
rxn06075_c0: 2'-Deoxyuridine 5'-diphosphate:oxidized-thioredoxin 2'-oxidoreductase | UDP + trdrd -> H2O + dUDP + trdox | cytosol | 1.17.4.1 | - | -
rxn01517_c0: ATP:dUMP phosphotransferase | H+ + ATP + dUMP <-> ADP + dUDP | cytosol | 2.7.4.12, 2.7.4.13, 2.7.4.9 | QQQ97022_1 | -
rxn01678_c0: ATP:dUDP phosphotransferase | ATP + dUDP <-> ADP + dUTP | cytosol | 2.7.4.6 | QQQ96172_1 | -
rxn01519_c0: dUTP nucleotidohydrolase | H2O + dUTP -> PPi + 2 H+ + dUMP | cytosol | 3.6.1.23, 3.6.1.9, 3.6.1.19 | QQQ96275_1 | -
rxn01677_c0: dUTP nucleotidohydrolase | H2O + dUTP -> Phosphate + H+ + dUDP | cytosol | 3.6.1.15 | - | -
rxn00513_c0: ITP phosphohydrolase | H2O + ITP -> Phosphate + H+ + IDP | cytosol | 3.6.1.15 | - | -
rxn00515_c0: ATP:IDP phosphotransferase | ATP + IDP <-> ADP + ITP | cytosol | 2.7.4.6 | QQQ96172_1 | -
rxn00514_c0: Inosine 5'-triphosphate pyrophosphohydrolase | H2O + ITP -> PPi + 2 H+ + IMP | cytosol | 3.6.1.23, 3.6.1.9, 3.6.1.19 | QQQ96275_1 | -
rxn02517_c0: ATP:dIDP phosphotransferase | ATP + dIDP <-> ADP + dITP | cytosol | 2.7.4.6 | QQQ96172_1 | -
rxn02518_c0: 2'-Deoxyinosine-5'-triphosphate pyrophosphohydrolase | H2O + dITP -> PPi + 2 H+ + dIMP | cytosol | 3.6.1.23, 3.6.1.9, 3.6.1.19 | QQQ96275_1 | -
rxn09011_c0: nucleoside-triphosphatase (dITP) | H2O + dITP -> Phosphate + H+ + dIDP | cytosol | 3.6.1.15 | - | -